One subsystem of Pseudomonas_aeruginosa_PAO1_SEED_model (yw595/SEED), a genome-scale metabolic model of Pseudomonas aeruginosa PAO1: 3 reactions and 7 genes.

reaction | equation | compartment | EC | gene rule | PMID
glycine:lipoylprotein oxidoreductase (decarboxylating and | Glycine + H+ + Lipoylprotein -> CO2 + S-Aminomethyldihydrolipoylprotein | cytosol | 1.4.4.2 | (peg.2445) or (peg.5210) | -
S-aminomethyldihydrolipoylprotein:(6S)-tetrahydrofolate | Tetrahydrofolate + S-Aminomethyldihydrolipoylprotein -> NH3 + 5-10-Methylenetetrahydrofolate + Dihydrolipolprotein | cytosol | 2.1.2.10 | (peg.2442) or (peg.2446) or (peg.5211 and peg.5212) | -
dihydrolipoylprotein:NAD+ oxidoreductase | NAD + Dihydrolipolprotein <-> NADH + H+ + Lipoylprotein | cytosol | 1.8.1.4 | (peg.2445 and peg.2446) or (peg.4826) or (peg.5210 and peg.5211) | -

Subsystem: Glycine cleavage system